N-glycan biosynthesis in Saccharomyces cerevisiae S288C
Subsystem of Model Exported from COBRA Toolbox (hongzhonglu/yeast_GEM_multi_omics_analysis), a genome-scale metabolic model of Saccharomyces cerevisiae S288C. It holds 8 reactions and 18 genes.

- beta-D-mannosyldiacetylchitobiosyldiphosphodolichol + GDP-alpha-D-mannose + H+ -> alpha-D-mannosyl-beta-D-mannosyldiacetylchitobiosyldiphosphodolichol + GDP in the cytoplasm. alpha 1,2-mannosyltransferase, encoded by KTR4 or KTR3 or KRE2 or YUR1 or KTR2 or KTR5 or KTR1 or KTR6. model.S(604,171) curated (PR #222)
- CTP + dolichol + H+ -> CDP + dolichyl phosphate in the cytoplasm. dolichol kinase, encoded by SEC59. model.S(601,317) curated (PR #222)
- dolichyl phosphate + GDP-alpha-D-mannose -> dolichyl D-mannosyl phosphate + GDP + H+ in the cytoplasm. dolichyl-phosphate D-mannosyltransferase, encoded by DPM1. model.S(601,318) curated (PR #222)
- dolichyl D-mannosyl phosphate -> dolichyl phosphate + mannan in the cytoplasm. dolichyl-phosphate-mannose--protein mannosyltransferase, encoded by (PMT2 and PMT1) or PMT5 or PMT4 or PMT3. model.S(602,319) curated (PR #222)
- H+ + Dolichyl beta-D-glucosyl phosphate + G00007 <-> dolichyl phosphate + G10598 in the cytoplasm. dolichyl beta-D-glucosyl phosphate:D-Man-alpha-(1->2)-D-Man-alpha-(1->2)-D-Man-alpha-(1->3)-[D-Man-alpha-(1->2)-D-Man-alpha-(1->3)-[D-Man-alpha-(1->2)-D-Man-alpha-(1->6)]-D-Man-alpha-(1->6)]-D-Man-beta-(1->4)-D-GlcNAc-beta-(1->4)-D-GlcNAc-diphosphodolichol alpha-1,3-glucosyltransferase, encoded by ALG6. added after new annotation (PR #142) | model.S(602,3681) curated (PR #222)
- H2O + G00009 <-> G00171 + D-glucose in the cytoplasm. Mannosyl-oligosaccharide glucosidase (EC 3.2.1.106) (Processing A-glucosidase I) (Glucosidase I), encoded by CWH41. added after new annotation (PR #142)
- H2O + G00171 <-> D-glucose + G00010 in the cytoplasm. Glucosidase 2 subunit alpha (EC 3.2.1.84) (Alpha-glucosidase II subunit alpha) (Glucosidase II subunit alpha) (Reversal of TOR2 lethality protein 2), encoded by ROT2. added after new annotation (PR #142)
- H2O + G00010 <-> D-glucose + G00011 in the cytoplasm. Glucosidase 2 subunit alpha (EC 3.2.1.84) (Alpha-glucosidase II subunit alpha) (Glucosidase II subunit alpha) (Reversal of TOR2 lethality protein 2), encoded by ROT2. added after new annotation (PR #142)

Genes: KTR4, KTR3, KRE2, YUR1, KTR2, KTR5, KTR1, KTR6, SEC59, DPM1, PMT2, PMT1, PMT5, PMT4, PMT3, ROT2, CWH41, ALG6